One subsystem of 367737.6 (emmamglass/PATHGENN), a genome-scale metabolic model of Aliarcobacter butzleri RM4018: 18 reactions and 20 genes.
The model file names no subsystems; reactions are grouped by the subsystem or pathway that their identifiers have in BiGG, VMH, KEGG or MetaCyc, so a group may be only a fragment of its pathway.
Gene identifiers with a prefix, such as abu:Abu_2137, appear to be sequence matches in KEGG and can belong to other species.

1. L-Arogenate hydro-lyase (decarboxylating), EC 4.2.1.51, 4.2.1.91
   Pretyrosine + H+ -> H2O + CO2 + L-Phenylalanine  (cytosol)
   Genes: abu:Abu_2137

2. ATP:shikimate 3-phosphotransferase, EC 2.7.1.71
   Shikimate + ATP <-> 3-phosphoshikimate + ADP + H+  (cytosol)
   Genes: abt:ABED_0358

3. 3-Phosphoshikimate 1-Carboxyvinyltransferase, EC 2.5.1.19
   Phosphoenolpyruvate + 3-phosphoshikimate -> 5-O--1-Carboxyvinyl-3-phosphoshikimate + Phosphate  (cytosol)
   Genes: abu:Abu_2051

4. Chorismate Synthase, EC 4.2.3.5
   5-O--1-Carboxyvinyl-3-phosphoshikimate -> Phosphate + Chorismate  (cytosol)
   Genes: abu:Abu_1614

5. Chorismate Mutase, EC 5.4.99.5
   Chorismate -> Prephenate  (cytosol)
   Genes: abu:Abu_2137

6. Prephenate Dehydratase, EC 4.2.1.51, 4.2.1.91
   Prephenate + H+ -> Phenylpyruvate + H2O + CO2  (cytosol)
   Genes: abu:Abu_2137

7. Prephenate Dehydrogenase, EC 1.3.1.12
   NAD + Prephenate -> p-hydroxyphenylpyruvate + NADH + CO2  (cytosol)
   Genes: abt:ABED_1132

8. ANS, EC 4.1.3.27
   L-Glutamine + Chorismate -> Anthranilate + Pyruvate + L-Glutamate + H+  (cytosol)
   Genes: abu:Abu_2004 or abu:Abu_0651

9. ANPRT, EC 2.4.2.18
   Anthranilate + PRPP -> PPi + H+ + N-5-phosphoribosyl-anthranilate  (cytosol)
   Genes: abu:Abu_0368 or daa:AKL17_1428 or abu:Abu_1276

10. Pra Isomerase, EC 5.3.1.24
   N-5-phosphoribosyl-anthranilate <-> 1-(2-carboxyphenylamino)-1-deoxyribulose 5-phosphate  (cytosol)
   Genes: abu:Abu_0859

11. 1-(2-Carboxyphenylamino)-1-deoxy-D-ribulose-5-phosphate, EC 4.1.1.48
   H+ + 1-(2-carboxyphenylamino)-1-deoxyribulose 5-phosphate -> H2O + CO2 + Indoleglycerol phosphate  (cytosol)
   Genes: abu:Abu_0850

12. (1S,2R)-1-C-(Indol-3-Yl)Glycerol 3-Phosphate D-Glyceraldehyde-3-Phosphate-Lyase, EC 4.1.2.8, 4.2.1.20
   Indoleglycerol phosphate <-> indol + Glyceraldehyde3-phosphate  (cytosol)
   Genes: abu:Abu_1773 or abu:Abu_0700 or abu:Abu_1295

13. L-Serine hydro-lyase (adding indoleglycerol-phosphate), EC 4.2.1.122, 4.2.1.20
   L-Serine + indol -> L-Tryptophan + H2O  (cytosol)
   Genes: abu:Abu_1773 or abu:Abu_0700 or abu:Abu_1295

14. Chorismate Pyruvate-Lyase (Amino-Accepting; Anthranilate-Forming), EC 4.1.3.27
   NH3 + Chorismate -> H2O + Pyruvate + H+ + Anthranilate  (cytosol)
   Genes: abu:Abu_2004 or abu:Abu_0651

15. Shikimate 5-Dehydrogenase, EC 1.1.1.25, 1.1.1.282
   NADP + Shikimate <-> NADPH + H+ + 3-Dehydroshikimate  (cytosol)
   Genes: abu:Abu_1073

16. 3-DEHYDROQUINATE-DEHYDRATASE-RXN, EC 4.2.1.10
   5-Dehydroquinate <-> 3-Dehydroshikimate + H2O  (cytosol)
   Genes: abu:Abu_0488

17. Dahpsyn-Rxn.N, EC 2.5.1.54, 4.1.2.15
   H2O + Phosphoenolpyruvate + D-Erythrose4-phosphate -> DAHP + Phosphate  (cytosol)
   Genes: paeu:BN889_07171 or abu:Abu_0223

18. 3-Dehydroquinate-Synthase-Rxn.D, EC 4.2.3.4
   DAHP -> Phosphate + 5-Dehydroquinate  (cytosol)
   Genes: abu:Abu_1125

Subsystem: Phenylalanine, tyrosine and tryptophan biosynthesis